One subsystem of NP_bin_15_pep (JianfengLiu1/Biohydrogen_GEMs_iMeta), a genome-scale metabolic model of an organism or community that the file does not name: 8 reactions and 2 genes.
The model file names no subsystems; reactions are grouped by the subsystem or pathway that their identifiers have in BiGG, VMH, KEGG or MetaCyc, so a group may be only a fragment of its pathway.

- H2O + NADH => (R)-NADHX in the cytosol. NADH hydratase, encoded by NP_bin_15_GM001059 (can also be spontaneous).
- Adenosine 5'-(3-{5-[(2S)-5-carbamoyl-2-hydroxy-3,4-dihydropyridin-1-yl]-5-deoxy-?-D-ribofuranosyl} dihydrogen diphosphate) <=> (R)-NADHX in the cytosol. NADHX epimerase, encoded by NP_bin_15_GM000278.
- H2O + NADH => Adenosine 5'-(3-{5-[(2S)-5-carbamoyl-2-hydroxy-3,4-dihydropyridin-1-yl]-5-deoxy-?-D-ribofuranosyl} dihydrogen diphosphate) in the cytosol. NADH hydratase, encoded by NP_bin_15_GM001059 (can also be spontaneous).
- ADP + Adenosine 5'-(3-{5-[(2S)-5-carbamoyl-2-hydroxy-3,4-dihydropyridin-1-yl]-5-deoxy-?-D-ribofuranosyl} dihydrogen diphosphate) => AMP + H+ + NADH + Phosphate in the cytosol. NADHX dehydratase, encoded by NP_bin_15_GM000278.
- H2O + NADPH => (R)-NADPHX in the cytosol. NADPH hydratase, encoded by NP_bin_15_GM001059 (can also be spontaneous).
- (R)-NADPHX <=> (S)-NADPHX in the cytosol. NADPHX epimerase, encoded by NP_bin_15_GM000278.
- ADP + (S)-NADPHX => AMP + H+ + NADPH + Phosphate in the cytosol. NADPHX dehydratase, encoded by NP_bin_15_GM000278.
- H2O + NADPH => (S)-NADPHX in the cytosol. NADPH hydratase, encoded by NP_bin_15_GM001059 (can also be spontaneous).

Genes: NP_bin_15_GM001059, NP_bin_15_GM000278

Subsystem: Metabolite Repair